46503.2312 (emmamglass/PATHGENN): Glycerophospholipid metabolism
Organism: Parabacteroides merdae
22 reactions and 21 genes.
The model file names no subsystems; reactions are grouped by the subsystem or pathway that their identifiers have in BiGG, VMH, KEGG or MetaCyc, so a group may be only a fragment of its pathway.
Gene identifiers with a prefix, such as pdi:BDI_0188, appear to be sequence matches in KEGG and can belong to other species.

- Phosphocholine + CTP <-> CDPcholine + PPi in the cytosol. Cholinephosphate Cytidylyltransferase (EC 2.7.7.15), encoded by pdi:BDI_0188.
- H+ + ps_BS <-> Phosphatidylethanolamine + CO2 in the cytosol. Phsophatidyl-L-serine carboxy-lyase (EC 4.1.1.65), encoded by pdi:BDI_2570 or lbl:LBL_1850.
- H2O + Phosphatidylethanolamine <-> H+ + Aminoethanol + 1,2-diacyl-sn-glycerol 3-phosphate in the cytosol. Phosphatidylethanolamine phosphatidohydrolase (EC 3.1.4.4), encoded by ppul:RO07_21795 or fsi:Flexsi_0525.
- CTP + 1,2-diacyl-sn-glycerol 3-phosphate <-> CDP-diacylglycerol + PPi in the cytosol. CTP:phosphatidate cytidyltransferase (EC 2.7.7.41), encoded by parc:CI960_14370.
- Glycerol-3-phosphate + CDP-diacylglycerol <-> CMP + H+ + Phosphatidylglycerophosphate in the cytosol. CDPdiacylglycerol:sn-glycerol-3-phosphate 3-phosphatidyltransferase (EC 2.7.8.5), encoded by bun:Bun01g_21020.
- Phosphatidylglycerophosphate + H2O <-> Phosphatidylglycerol + Phosphate in the cytosol. Phosphatidylglycerophosphate phosphohydrolase (EC 3.1.3.27), encoded by bhl:Bache_2979 or pcre:NCTC12858_01327.
- 2 Phosphatidylglycerol <-> Glycerol + Cardiolipin in the cytosol. cardiolipin synthase (EC 2.7.8.-), encoded by pdi:BDI_2500 or xph:XppCFBP6546_13635.
- Lecithin + H2O <-> H+ + Choline + 1,2-diacyl-sn-glycerol 3-phosphate in the cytosol. Phosphatidylcholine phosphatidohydrolase (EC 3.1.4.4), encoded by ppul:RO07_21795 or fsi:Flexsi_0525.
- H2O + Phosphatidylethanolamine <-> L-2-Lysophosphatidylethanolamine + Carboxylic acid + H+ in the cytosol. Phosphatidylethanolamine 2-acylhydrolase (EC 3.1.1.4), encoded by pdi:BDI_0074.
- L-1-Lysophosphatidylethanolamine + H2O <-> Carboxylic acid + H+ + Glycerophosphoethanolamine in the cytosol. L-2-Lysophosphatidylethanolamine aldehydohydrolase (EC 3.1.1.5), encoded by aym:YM304_37040 or gai:IMCC3135_25225 or dal:Dalk_2094.
- L-2-Lysophosphatidylethanolamine + H2O <-> Carboxylic acid + H+ + Glycerophosphoethanolamine in the cytosol. 1-Acyl-sn-glycero-3-phosphoethanolamine aldehydohydrolase (EC 3.1.1.5), encoded by aym:YM304_37040 or gai:IMCC3135_25225 or dal:Dalk_2094.
- 2-Lysolecithin + H2O <-> Carboxylic acid + H+ + Glycerophosphocholine in the cytosol. 2-Lysophosphatidylcholine Acylhydrolase (EC 3.1.1.5), encoded by aym:YM304_37040 or gai:IMCC3135_25225 or dal:Dalk_2094.
- H2O + ps_BS <-> 2-Acyl-sn-glycero-3-phosphoserine + Carboxylic acid + H+ in the cytosol. Phosphatidylserine 1-acylhydrolase (EC 3.1.1.32), encoded by pdi:BDI_0074.
- H2O + Phosphatidylethanolamine <-> Carboxylic acid + H+ + L-1-Lysophosphatidylethanolamine in the cytosol. Phosphatidylethanolamine 1-acylhydrolase (EC 3.1.1.32), encoded by pdi:BDI_0074.
- Glycerophosphocholine + H2O -> Choline + H+ + Glycerol-3-phosphate in the cytosol. Sn-Glycero-3-Phosphocholine Glycerophosphohydrolase (EC 3.1.4.2, 3.1.4.46), encoded by euz:DVS28_a5011 or aok:A3BBH6_04320 or kqi:F1D05_37905 or pdi:BDI_0402.
- NAD + Glycerol-3-phosphate <-> NADH + H+ + Glycerone-phosphate in the cytosol. 1.1.1.8-RXN (EC 1.1.1.94), encoded by pdi:BDI_0149.
- NADP + Glycerol-3-phosphate <-> NADPH + H+ + Glycerone-phosphate in the cytosol. Glycerol-3-Phosphate Dehydrogenase (Nad(P)+)-(Nadp) (EC 1.1.1.94), encoded by pdi:BDI_0149.
- 3-Lysolecithin + H2O <-> Fatty acid + H+ + Glycerophosphocholine in the cytosol. 2-Acyl-sn-glycero-3-phosphocholine acylhydrolase (EC 3.1.1.5), encoded by aym:YM304_37040 or gai:IMCC3135_25225 or dal:Dalk_2094.
- H2O + Lecithin <-> H+ + 2-Lysolecithin + Fatty acid in the cytosol. Phosphatidylcholine 2-acylhydrolase (EC 3.1.1.4), encoded by pdi:BDI_0074.
- H2O + Lecithin <-> H+ + 3-Lysolecithin + Fatty acid in the cytosol. Phosphatidylcholine 1-acylhydrolase (EC 3.1.1.32), encoded by pdi:BDI_0074.
- Glycerophosphoethanolamine + H2O -> Glycerol-3-phosphate + Aminoethanol + H+ in the cytosol. Glycerophosphodiester phosphodiesterase (Glycerophosphoethanolamine) (EC 3.1.4.2, 3.1.4.46), encoded by euz:DVS28_a5011 or aok:A3BBH6_04320 or kqi:F1D05_37905 or pdi:BDI_0402.
- CDPglycerol + H2O -> CMP + 2 H+ + Glycerol-3-phosphate in the cytosol. CDPglycerol phosphoglycerohydrolase (EC 3.6.1.16), encoded by alus:STSP2_00146.